Urea cycle in Clostridium botulinum F str Langeland
Subsystem of AGORA2 Clostridium botulinum F str Langeland, a genome-scale metabolic model of Clostridium botulinum F str Langeland, version 2.01. It holds 8 reactions and 18 genes.

1. Acetylornithine deacetylase, reversible (ACODAr), EC 3.5.1.14, 3.5.1.16
   N(2)-acetyl-L-ornithine + H2O ⇌ Acetate + Ornithine  (cytosol)
   Genes: 441772.13.3580_8.peg
   MetaNetX MNXR30607

2. Glycine Amidinotransferase, Cytosolic (GLYAMDTRc), EC 2.1.4.1
   L-arginine + Glycine ⇌ guanidinoacetic acid + Ornithine  (cytosol)
   Genes: WP_012100135.1 or CLI_RS10780 or CLI_RS17490 or CLI_RS06700 or WP_012101103.1 or WP_003399456.1
   MetaNetX MNXR100312

3. ornithine carbamoyltransferase (OCBT), EC 2.1.3.3
   Carbamoyl phosphate + Ornithine ⇌ L-citrulline + H+ + phosphate  (cytosol)
   Genes: 441772.13.2568_21.peg or 441772.13.2860_21.peg
   MetaNetX MNXR51003

4. L Citrulline N5 carbamoyldihydrolase (CITRHi)
   L-citrulline + H2O + 2 H+ → CO2 + Ammonium + Ornithine  (cytosol)
   Genes: WP_012100181.1 or CLI_RS04710 or WP_012100239.1 or CLI_RS11360 or CLI_RS11025 or WP_011987820.1

5. Ornithine Decarboxylase (ORNDC), EC 4.1.1.17
   H+ + Ornithine → CO2 + Putrescine  (cytosol)
   Genes: CLI_RS17070 or WP_003403856.1
   Rhea 22967; KEGG R00670; MetaNetX MNXR102209

6. Spermidine Synthase (SPMS), EC 2.5.1.16
   S-Adenosylmethioninamine + Putrescine → 5-Methylthioadenosine + H+ + Spermidine  (cytosol)
   Genes: WP_011987715.1
   KEGG R01920; MetaNetX MNXR95860

7. Spermine Synthase (SPRMS), EC 2.5.1.16, 2.5.1.22
   S-Adenosylmethioninamine + Spermidine → 5-Methylthioadenosine + H+ + spermine(4+)  (cytosol)
   Genes: WP_011987715.1
   KEGG R02869; MetaNetX MNXR96042

8. L-Glutamate 5-Semialdehyde Dehydratase (Spontaneous) (G5SADs)
   L-Glutamate 5-semialdehyde → 1-Pyrroline-5-carboxylate + H2O + H+  (cytosol)
   Rhea 28237; KEGG R03314; MetaNetX MNXR99897